One subsystem of Path2Models BMID000000142019, a genome-scale metabolic model of Deferribacter desulfuricans (strain DSM 14783 / JCM 11476 / NBRC 101012 / SSM1): 3 reactions and 4 genes.
The model assigns no subsystems; reactions are grouped by the KEGG pathway of their KEGG reaction, so a group may be only a fragment of its pathway. Arrows are two-way because the pipeline did not curate directions.

1. 2,3-dihydro-2,3-dihydroxybenzoate:NAD+ oxidoreductase, EC 1.3.1.28
   H(+) + NADH(2-) + 2,3-dihydroxybenzoate ⇌ 2,3-dihydroxy-2,3-dihydrobenzoate + NAD(+)  (intracellular)
   Genes: MetaCyc_GJ90_154_MONOMER

2. Isochorismate pyruvate-hydrolase, EC 3.3.2.1
   H2O + isochorismate(2-) ⇌ 2,3-dihydroxy-2,3-dihydrobenzoate + pyruvate  (intracellular)
   Genes: MetaCyc_GJ90_670_MONOMER or MetaCyc_GJ90_1396_MONOMER

3. chorismate hydroxymutase, EC 5.4.4.2, 5.4.99.6
   chorismate(2-) ⇌ isochorismate(2-)  (intracellular)
   Genes: MetaCyc_GJ90_434_MONOMER

Genes: MetaCyc_GJ90_670_MONOMER, MetaCyc_GJ90_1396_MONOMER, MetaCyc_GJ90_154_MONOMER, MetaCyc_GJ90_434_MONOMER

Subsystem: Biosynthesis of siderophore group nonribosomal peptides